One subsystem of Lactobacillus paracasei strain B3 (Tjmoutinho/Lactobacillus), a genome-scale metabolic model of Lacticaseibacillus paracasei: 5 reactions and 6 genes.
The model file names no subsystems; reactions are grouped by the subsystem or pathway that their identifiers have in BiGG, VMH, KEGG or MetaCyc, so a group may be only a fragment of its pathway.

1. L-cysteinylglycine dipeptidase, EC 3.4.11.1, 3.4.11.2, 3.4.11.23
   H2O + Cys-Gly <=> Glycine + L-Cysteine  (cytosol)
   Genes: 1597_._134_._peg_._1442 or (1597_._134_._peg_._1090 or 1597_._134_._peg_._258)

2. L-Glutamate:L-cysteine gamma-ligase (ADP-forming), EC 6.3.2.2
   ATP + L-Glutamate + L-Cysteine => ADP + Phosphate + H+ + gamma-Glutamylcysteine  (cytosol)
   Genes: 1597_._134_._peg_._2774

3. glutathione gamma-glutamylaminopeptidase, EC 2.3.2.2, 3.4.19.13
   L-Glutamate + Cys-Gly => H2O + GSH  (cytosol)

4. Glutathione:hydrogen-peroxide oxidoreductase, EC 1.11.1.9
   H2O2 + 2 GSH => 2 H2O + Oxidized glutathione  (cytosol)
   Genes: 1597_._134_._peg_._1226 or 1597_._134_._peg_._1226

5. Thiosulfate:thiol sulfurtransferase, EC 2.8.1.3
   2 GSH + H2S2O3 <=> H+ + Sulfite + Oxidized glutathione + H2S  (cytosol)
   Genes: 1597_._134_._peg_._1851

Genes: 1597_._134_._peg_._2774, 1597_._134_._peg_._1442, 1597_._134_._peg_._1090, 1597_._134_._peg_._258, 1597_._134_._peg_._1226, 1597_._134_._peg_._1851

Subsystem: Glutathione metabolism